Stickland Reaction in an organism or community that the file does not name
Subsystem of SRR9275282.asm1 (Gibbons-Lab/2021_microbiome_course_data), a genome-scale metabolic model of an organism or community that the file does not name. It holds 3 reactions and 2 genes.
The model file names no subsystems; reactions are grouped by the subsystem or pathway that their identifiers have in BiGG, VMH, KEGG or MetaCyc, so a group may be only a fragment of its pathway.

1. Branched-chain-amino-acid transaminase
   (S)-3-Methyl-2-oxopentanoate + L-Glutamate <-> 2-Oxoglutarate + L-Isoleucine  (cytosol)
   Genes: k141_138_74

2. OIVD2E
   (S)-3-Methyl-2-oxopentanoate + CoA + 4 H+ + NAD+ -> CO2 + 2-methylbutanoyl-CoA + NADH  (cytosol)

3. VOR2bE
   3-Methyl-2-oxobutanoate + CoA + Oxidized ferredoxin -> CO2 + Reduced ferredoxin + H+ + Isobutyryl-CoA  (cytosol)
   Genes: k141_183_114